KBase model GCF_000011705.1: Inositol phosphate metabolism
Organism: Burkholderia mallei ATCC 23344
5 reactions and 4 genes.
The model file names no subsystems; reactions are grouped by the subsystem or pathway that their identifiers have in BiGG, VMH, KEGG or MetaCyc, so a group may be only a fragment of its pathway.

- H2O + Inositol 1-phosphate => Phosphate + L-Inositol in the cytosol. 1D-myo-Inositol 1-phosphate phosphohydrolase (EC 3.1.3.25), encoded by BMA1664.
- H2O + Inositol 4-phosphate => Phosphate + L-Inositol in the cytosol. 1D-myo-Inositol 4-phosphate phosphohydrolase (EC 3.1.3.25), encoded by BMA1664.
- 2-Inosose => H2O + DKDI in the cytosol. 2,4,6/3,5-Pentahydroxycyclohexanone hydro-lyase (EC 4.2.1.44), encoded by BMA0911.
- H2O + DKDI => H+ + 5-Deoxy glucuronic acid in the cytosol. 3D-(3,5/4)-Trihydroxycyclohexane-1,2-dione acylhydrolase (decyclizing) (EC 3.7.1.-, 3.7.1.22), encoded by BMA0912.
- 5-Deoxy glucuronic acid <=> DKH in the cytosol. 5-Deoxy-glucuranate isomerase (EC 5.3.1.-), encoded by BMA0910.